One subsystem of L_lactis_310 (DriesClose/Validation-PaRMMoSaHN), a genome-scale metabolic model of an organism or community that the file does not name: 4 reactions and 5 genes.

reaction | equation | compartment | EC | gene rule | PMID
acetyl-CoA:phosphate acetyltransferase | Phosphate + Acetyl-CoA ⇌ CoA + Acetylphosphate | cytosol | 2.3.1.8 | MAHDIM_09350 | -
ATP:acetate phosphotransferase | ATP + Acetate ⇌ ADP + Acetylphosphate | cytosol | 2.7.2.1 | MAHDIM_11590 or MAHDIM_11595 | -
Acetyl-CoA:acetyl-CoA C-acetyltransferase | 2 Acetyl-CoA ⇌ CoA + Acetoacetyl-CoA | cytosol | 2.3.1.16, 2.3.1.9 | MAHDIM_08525 or MAHDIM_10125 | -
butanoyl-CoA:acetyl-CoA C-butanoyltransferase | Acetyl-CoA + Butyryl-CoA ⇌ CoA + 3-Oxohexanoyl-CoA | cytosol | 2.3.1.9, 2.3.1.16 | MAHDIM_08525 or MAHDIM_10125 | -

Subsystem: L-lysine fermentation to acetate and butanoate